Other glycan degradation - Bacillus megaterium WSH-002
KEGG pathway bmh00511
Organism: Bacillus megaterium WSH-002 (Prokaryotes > Bacteria > Bacilli > Priestia)
Derived from the reference map by orthology, which does not show that the pathway is active here.
Class: Metabolism > Glycan biosynthesis and metabolism

## Genes
- BMWSH_3075: Beta-galactosidase [K01190; EC 3.2.1.23]
